bin16.fa_assembly.RAST.mdl (vicru93/Community-scale-metabolic-modelling-in-AD): Cofactor and Prosthetic Group Biosynthesis
Organism: an organism or community that the file does not name
7 reactions and 2 genes.
The model file names no subsystems; reactions are grouped by the subsystem or pathway that their identifiers have in BiGG, VMH, KEGG or MetaCyc, so a group may be only a fragment of its pathway.

1. 1-Deoxy-D-xylulose kinase (rxn08380_c0), EC 2.7.1.-
   ATP + 1-Deoxy-D-xylulose → ADP + H+ + 1-deoxy-D-xylulose5-phosphate  (cytosol)
   Genes: bin16.fa_assembly.RAST.CDS.516 and bin16.fa_assembly.RAST.CDS.516_mRNA
   Rhea 27991; MetaNetX MNXR97832

2. O-Succinylbenzoyl-CoA 1,4-dihydroxy-2-naphthoate-lyase (rxn02898_c0), EC 4.1.3.36
   Succinylbenzoyl-CoA → CoA + 1-4-Dihydroxy-2-naphthoate  (cytosol)
   Rhea 15528; KEGG R04150; MetaNetX MNXR142018, MNXR102012

3. 2-octaprenyl-6-methoxyphenol hydroxylase (anaerobic) (rxn09043_c0)
   2-Octaprenyl-6-methoxyphenol + 3 H2O + 2 ATP + NAD → 2-Octaprenyl-6-methoxy-1,4-benzoquinol + NADH + 2 ADP + 2 Phosphate + 3 H+  (cytosol)
   MetaNetX MNXR138672

4. 2C-methyl-D-erythritol 2,4 cyclodiphosphate dehydratase (rxn05293_c0)
   NADH + H+ + 2-C-methyl-D-erythritol2-4-cyclodiphosphate → H2O + NAD + 1-Hydroxy-2-methyl-2-butenyl 4-diphosphate  (cytosol)
   MetaNetX MNXR101448

5. protoporphyrinogen oxidase (anaerobic) (rxn09180_c0), EC 1.3.3.4
   ProtoporphyrinogenIX + 3 Fumarate → Protoporphyrin + 3 Succinate  (cytosol)
   MetaNetX MNXR103130

6. 2-Octaprenyl-3-methyl-6-methoxy-1,4-benzoquinol hydroxylase (anaerobic) (rxn09041_c0)
   2-Octaprenyl3-methyl-6-methoxy- 1,4-benzoquinol + 3 H2O + 2 ATP + NAD → NADH + 2 ADP + 2 Phosphate + 3 H+ + 2-Octaprenyl-3-methyl-5-hydroxy-6-methoxy-1,4-benzoquinol  (cytosol)
   MetaNetX MNXR138670

7. 2-Octaprenylphenol hydroxylase (anaerobic) (rxn09045_c0)
   2-Octaprenylphenol + 3 H2O + 2 ATP + NAD → 2-Octaprenyl-6-hydroxyphenol + NADH + 2 ADP + 2 Phosphate + 3 H+  (cytosol)
   MetaNetX MNXR102204